A KEGG organism pathway
Organism: Priestia megaterium DSM 319 (Prokaryotes > Bacteria > Bacilli > Priestia)
Genes are placed on KEGG's reference pathway by orthology. The organism may not use every step.

Reaction sequence 1:
(1) L-Aspartate => 4-Phospho-L-aspartate. ATP + L-Aspartate <=> ADP + 4-Phospho-L-aspartate (R00480, EC 2.7.2.4). Catalysed by aspartate kinase: yclM (BMD_2089), dapG (BMD_4125), lysC (BMD_4713).
(2) 4-Phospho-L-aspartate => L-Aspartate 4-semialdehyde. L-Aspartate 4-semialdehyde + Orthophosphate + NADP+ <=> 4-Phospho-L-aspartate + NADPH + H+ (R02291, EC 1.2.1.11). Catalysed by aspartate-semialdehyde dehydrogenase: asd (BMD_4126).
(3) L-Aspartate 4-semialdehyde <=> L-Homoserine. L-Homoserine + NAD+ <=> L-Aspartate 4-semialdehyde + NADH + H+ (R01773, EC 1.1.1.3). Catalysed by homoserine dehydrogenase: hom (BMD_4962). Alternatively: L-Homoserine + NADP+ <=> L-Aspartate 4-semialdehyde + NADPH + H+ (R01775, EC 1.1.1.3). Catalysed by homoserine dehydrogenase: hom.
(4) L-Homoserine => O-Phospho-L-homoserine. ATP + L-Homoserine <=> ADP + O-Phospho-L-homoserine (R01771, EC 2.7.1.39). Catalysed by homoserine kinase: thrB (BMD_4960).
(5) O-Phospho-L-homoserine => L-Threonine. O-Phospho-L-homoserine + H2O <=> L-Threonine + Orthophosphate (R01466, EC 4.2.3.1). Catalysed by threonine synthase: thrC (BMD_3406), thrC (BMD_4961).

Reaction sequence 2:
(1) Choline => Betaine aldehyde. Choline + NAD+ <=> Betaine aldehyde + NADH + H+ (R08557, EC 1.1.1.1). Catalysed by choline dehydrogenase: gbsB (BMD_5094). Alternatively: Choline + NADP+ <=> Betaine aldehyde + NADPH + H+ (R08558, EC 1.1.1.1). Catalysed by choline dehydrogenase: gbsB.
(2) Betaine aldehyde => Betaine. Betaine aldehyde + NAD+ + H2O <=> Betaine + NADH + 2 H+ (R02565, EC 1.2.1.8). Catalysed by betaine-aldehyde dehydrogenase: BMD_0863, BMD_2215, gbsA (BMD_5093). Alternatively: Betaine aldehyde + NADP+ + H2O <=> Betaine + NADPH + 2 H+ (R02566, EC 1.2.1.8). Catalysed by betaine-aldehyde dehydrogenase: BMD_0863, BMD_2215, gbsA.

Reaction sequence 3:
(1) 3-Phospho-D-glycerate <=> 3-Phosphonooxypyruvate. 3-Phospho-D-glycerate + NAD+ <=> 3-Phosphonooxypyruvate + NADH + H+ (R01513, EC 1.1.1.95). Catalysed by D-3-phosphoglycerate dehydrogenase / 2-oxoglutarate reductase: BMD_2386, serA (BMD_4351).
(2) 3-Phosphonooxypyruvate <=> O-Phospho-L-serine. O-Phospho-L-serine + 2-Oxoglutarate <=> 3-Phosphonooxypyruvate + L-Glutamate (R04173, EC 2.6.1.52). Catalysed by phosphoserine aminotransferase: serC (BMD_0588).
(3) O-Phospho-L-serine => L-Serine. O-Phospho-L-serine + H2O <=> L-Serine + Orthophosphate (R00582, EC 3.1.3.3). Catalysed by phosphoserine phosphatase: BMD_2513.

Reaction sequence 4:
(1) Glycine + Lipoylprotein <=> [Protein]-S8-aminomethyldihydrolipoyllysine + CO2 (R03425, EC 1.4.4.2). Catalysed by glycine cleavage system P protein (glycine dehydrogenase) subunit 1: gcvPA (BMD_4470); glycine cleavage system P protein (glycine dehydrogenase) subunit 2: gcvPB (BMD_4469).
(2) [Protein]-S8-aminomethyldihydrolipoyllysine + Tetrahydrofolate <=> Dihydrolipoylprotein + 5,10-Methylenetetrahydrofolate + Ammonia (R04125, EC 2.1.2.10). Catalysed by glycine cleavage system T protein (aminomethyltransferase): gcvT (BMD_4471).
(3) Dihydrolipoylprotein => Lipoylprotein. Dihydrolipoylprotein + NAD+ <=> Lipoylprotein + NADH + H+ (R03815, EC 1.8.1.4). Catalysed by dihydrolipoyl dehydrogenase: pdhD (BMD_1329), acoL (BMD_1875), lpdV (BMD_4426).
(4) From the substrate of step 2: Glycine + Tetrahydrofolate => Ammonia + 5,10-Methylenetetrahydrofolate. Glycine + Tetrahydrofolate + NAD+ <=> 5,10-Methylenetetrahydrofolate + Ammonia + CO2 + NADH + H+ (R01221, EC 1.4.1.27). Catalysed by glycine cleavage system P protein (glycine dehydrogenase) subunit 1: gcvPA; glycine cleavage system P protein (glycine dehydrogenase) subunit 2: gcvPB; dihydrolipoyl dehydrogenase: pdhD, acoL, lpdV; glycine cleavage system T protein (aminomethyltransferase): gcvT; glycine cleavage system H protein: gcvH (BMD_4988).

Reaction sequence 5 (genes listed for only part of it):
(1) Betaine => N,N-Dimethylglycine. Reaction R13016. No gene is listed for this step.
(2) N,N-Dimethylglycine => Sarcosine. N,N-Dimethylglycine + Tetrahydrofolate + Oxygen <=> Sarcosine + 5,10-Methylenetetrahydrofolate + Hydrogen peroxide (R01564, EC 1.5.3.10). Catalysed by dimethylglycine oxidase: BMD_1520.
(3) Sarcosine => Glycine. Sarcosine + H2O + Oxygen <=> Glycine + Formaldehyde + Hydrogen peroxide (R00610, EC 1.5.3.1). Catalysed by sarcosine oxidase: BMD_1521.
(4) Glycine <=> L-Serine. 5,10-Methylenetetrahydrofolate + Glycine + H2O <=> Tetrahydrofolate + L-Serine (R00945, EC 2.1.2.1). Catalysed by glycine hydroxymethyltransferase: glyA (BMD_5146).
(5) L-Serine => Pyruvate. L-Serine <=> Pyruvate + Ammonia (R00220, EC 4.3.1.17, 4.3.1.19). Catalysed by L-serine dehydratase: sdaAA (BMD_4213), sdaAB (BMD_4214); threonine dehydratase: ilvA (BMD_4043).

Further reactions:
* L-Aspartate 4-semialdehyde => L-2,4-Diaminobutanoate. L-Glutamate + L-Aspartate 4-semialdehyde <=> 2-Oxoglutarate + L-2,4-Diaminobutanoate (R06977, EC 2.6.1.76). Catalysed by diaminobutyrate-2-oxoglutarate transaminase: BMD_4054.
* L-Cystathionine <=> L-Cysteine. L-Cystathionine + H2O <=> L-Cysteine + Ammonia + 2-Oxobutanoate (R01001, EC 4.4.1.1). Catalysed by cystathionine gamma-lyase / homocysteine desulfhydrase: mccB (BMD_4580).
* L-2,4-Diaminobutanoate => 1,3-Diaminopropane. L-2,4-Diaminobutanoate <=> 1,3-Diaminopropane + CO2 (R07650, EC 4.1.1.86). Catalysed by L-2,4-diaminobutyrate decarboxylase: BMD_4053.
* Glycine <=> L-2-Amino-3-oxobutanoic acid. Acetyl-CoA + Glycine <=> CoA + L-2-Amino-3-oxobutanoic acid (R00371, EC 2.3.1.29). Catalysed by glycine C-acetyltransferase: BMD_1540.
* L-Threonine => 2-Oxobutanoate. L-Threonine <=> 2-Oxobutanoate + Ammonia (R00996, EC 4.3.1.19). Catalysed by threonine dehydratase: ilvA.
* D-Serine <=> Pyruvate. D-Serine <=> Pyruvate + Ammonia (R00221, EC 4.3.1.18). Catalysed by D-serine dehydratase: dsdA (BMD_2040).
* L-Serine => Phosphatidylserine. CDP-diacylglycerol + L-Serine <=> CMP + Phosphatidylserine (R01800, EC 2.7.8.8). Catalysed by CDP-diacylglycerol---serine O-phosphatidyltransferase: pssA (BMD_2572), pssA (BMD_4575).
* L-Serine => L-Tryptophan. L-Serine + Indoleglycerol phosphate <=> L-Tryptophan + D-Glyceraldehyde 3-phosphate + H2O (R02722, EC 4.2.1.20). Catalysed by tryptophan synthase alpha chain: trpA (BMD_4305); tryptophan synthase beta chain: trpB (BMD_4306).
* D-Glycerate => 2-Phospho-D-glycerate. D-Glycerate + ATP <=> 2-Phospho-D-glycerate + ADP (R08572, EC 2.7.1.165). Catalysed by glycerate 2-kinase: BMD_2747.
* 2-Phospho-D-glycerate <=> 3-Phospho-D-glycerate (R01518, EC 5.4.2.11, 5.4.2.12). Catalysed by 2,3-bisphosphoglycerate-dependent phosphoglycerate mutase: BMD_0557; 2,3-bisphosphoglycerate-independent phosphoglycerate mutase: gpmI (BMD_5035).

Name of this pathway: Glycine, serine and threonine metabolism - Priestia megaterium DSM 319
KEGG pathway bmd00260
Class: Metabolism > Amino acid metabolism

Modules complete in this genome:
* Serine biosynthesis, glycerate-3P => serine (M00020)
* Threonine biosynthesis, aspartate => homoserine => threonine (M00018)
* Betaine biosynthesis, choline => betaine (M00555)
* Glycine cleavage system (M00621)
